Pseudo-Reaction: Exchange in an organism or community that the file does not name
Subsystem of Model Exported from COBRA Toolbox (Diogo-Antunes/MastersProject), a genome-scale metabolic model of an organism or community that the file does not name. It holds 122 reactions.

Boundary reactions, extracellular, both ways: 2-Hydroxy-3-Methyl-Valerate; 2-Hydroxy-Isovalerate; L 2 hydroxyisocaproate; 2 methylbutyraldehyde; 3-Methylbutanoic acid; 4-Aminobutanoate; 4-Aminobenzoate; Acetate; Acetaldehyde; N-Acetyl-D-glucosamine; N-Acetyl-D-mannosamine; R-Acetoin; Adenine; 2-Oxoglutarate; D-Alanine; L-Alanine; Allulose; L-Arginine; L-Asparagine; L-Aspartate; R-R-2-3-Butanediol; Biotin; Calcium; Cellobiose; Methanethiol; Choline; Citrate; L-Citrulline; Chloride; CO2; Co2+; Cu2+; L-Cysteine; Dihydroxyacetone; Diacetyl; Deoxyribose; Ethanol; Fe2+; Iron (Fe3+); Fe(III)dicitrate; Folate; Formate; D-Fructose; D-Galactose; D-Glucosamine; Glycolaldehyde; D-Glucose; D-Gluconate; L-Glutamine; L-Glutamate; Glycine; Glycine-betaine; Glycerol; Glycerol-3-phosphate; Guanine; H+; H2O-H2O; Hydrogen sulfide; L-Histidine; Hypoxanthine; L-Isoleucine; Myo-Inositol; Inosine; Isobutyric acid; Potassium; D-Lactate; L-Lactate; Lactose; L-Leucine; Lipoate; L-Lysine; 2-Methylbutyric acid; L-Malate; Maltose; Maltoheptaose; Maltohexaose; Maltopentaose; Maltotriose; Maltotetraose; D-Mannose; L-Methionine; Magnesium; Manganese; D-Mannitol; Sodium; Nicotinate; Nicotinamide; Ammonium; O2-O2; L-Ornithine; Orotate; Phenylacetaldehyde; Phenylethyl alcohol; L-Phenylalanine; Phosphate; (R)-Pantothenate; Diphosphate; L-Proline; Putrescine; Pyridoxamine; Pyridoxal; Pyridoxine; Pyruvate; D-Ribose; Riboflavin; N Ribosylnicotinamide; D-Sorbitol; L-Serine; Sulfate; Spermidine; Succinate; Thiamin; L-Threonine; Thymine; Thymidine; Trehalose; L-Tryptophan; L-Tyrosine; Uracil; L-Valine; Xanthine; Zinc.